Benzoate degradation in an organism or community that the file does not name
Subsystem of Sporosarcina_sp_MAG_01_testmultiplegenomes (TheMEMOLab/SalmonMicrobialGenomeAtlas_SMGA), a genome-scale metabolic model of an organism or community that the file does not name. It holds 3 reactions and 8 genes.

reaction | equation | compartment | EC | gene rule | PMID
3-oxoadipate CoA-transferase | 3-Oxoadipate + Succinyl-CoA → 3-Oxoadipyl-CoA + Succinate | cytosol | 2.8.3.6 | (Sporosarcina_sp._MAG_01__testmultiplegenomes.RAST.CDS.1304 or Sporosarcina_sp._MAG_01__testmultiplegenomes.RAST.CDS.2769 or Sporosarcina_sp._MAG_01__testmultiplegenomes.RAST.CDS.2334) or (Sporosarcina_sp._MAG_01__testmultiplegenomes.RAST.CDS.2335 or Sporosarcina_sp._MAG_01__testmultiplegenomes.RAST.CDS.1305) | -
4-carboxymuconolactone decarboxylase | 2-Carboxy-2,5-dihydro-5-oxofuran-2-acetate + proton → 5-Oxo-4,5-dihydrofuran-2-acetate + Carbon dioxide | cytosol | 4.1.1.44 | Sporosarcina_sp._MAG_01__testmultiplegenomes.RAST.CDS.1253 or Sporosarcina_sp._MAG_01__testmultiplegenomes.RAST.CDS.912 | -
muconate cycloisomerase | cis,cis-Muconate + proton ⇌ mucolactone | cytosol | 5.5.1.1 | Sporosarcina_sp._MAG_01__testmultiplegenomes.RAST.CDS.1313 | -